Membrane Lipid Metabolism in an organism or community that the file does not name
Subsystem of Ecoli2011-iJO1366 (ankueken/network_reduction_by_balanced_complexes), a genome-scale metabolic model of an organism or community that the file does not name. It holds 78 reactions.
The model file names no subsystems; reactions are grouped by the subsystem or pathway that their identifiers have in BiGG, VMH, KEGG or MetaCyc, so a group may be only a fragment of its pathway.

1. Acetyl-CoA C-acetyltransferase, EC 2.3.1.9
   2 Acetyl-CoA → Acetoacetyl-CoA + CoA  (cytosol)

2. 3-hydroxyacyl-CoA dehydrogenase (acetoacetyl-CoA), EC 1.1.1.35
   Acetoacetyl-CoA + H+ + NADH → (S)-3-Hydroxybutanoyl-CoA + NAD+  (cytosol)

3. 3-hydroxyacyl-CoA dehydratase (3-hydroxybutanoyl-CoA), EC 4.2.1.150, 4.2.1.17, 4.2.1.55
   (S)-3-Hydroxybutanoyl-CoA → Crotonoyl-CoA + H2O  (cytosol)

4. Acyl-CoA dehydrogenase (butanoyl-CoA), EC 1.3.3.6, 1.3.8.1, 1.3.8.7
   Crotonoyl-CoA + FADH2 → Butanoyl-CoA + FAD  (cytosol)

5. Acetyl-CoA C-acyltransferase (butanoyl-CoA) (r), EC 2.3.1.16, 2.3.1.9
   Acetyl-CoA + Butanoyl-CoA → 3-Oxohexanoyl-CoA + CoA  (cytosol)

6. 3-hydroxyacyl-CoA dehydrogenase (3-oxohexanoyl-CoA), EC 1.1.1.211, 1.1.1.35
   3-Oxohexanoyl-CoA + H+ + NADH → (S)-3-Hydroxyhexanoyl-CoA + NAD+  (cytosol)

7. 3-hydroxyacyl-CoA dehydratase (3-hydroxyhexanoyl-CoA), EC 4.2.1.17, 4.2.1.74
   (S)-3-Hydroxyhexanoyl-CoA → H2O + Trans-Hex-2-enoyl-CoA  (cytosol)

8. Acyl-CoA dehydrogenase (hexanoyl-CoA), EC 1.3.99.3
   FADH2 + Trans-Hex-2-enoyl-CoA → FAD + Hexanoyl-CoA (n-C6:0CoA)  (cytosol)

9. Acetyl-CoA C-acyltransferase (hexanoyl-CoA) (r), EC 2.3.1.9
   Acetyl-CoA + Hexanoyl-CoA (n-C6:0CoA) → 3-Oxooctanoyl-CoA + CoA  (cytosol)

10. 3-hydroxyacyl-CoA dehydrogenase (3-oxooctanoyl-CoA), EC 1.1.1.211, 1.1.1.35
   3-Oxooctanoyl-CoA + H+ + NADH → (S)-3-Hydroxyoctanoyl-CoA + NAD+  (cytosol)

11. 3-hydroxyacyl-CoA dehydratase (3-hydroxyoctanoyl-CoA), EC 4.2.1.17, 4.2.1.74
   (S)-3-Hydroxyoctanoyl-CoA → H2O + Trans-Oct-2-enoyl-CoA  (cytosol)

12. Acyl-CoA dehydrogenase (octanoyl-CoA), EC 1.3.3.6, 1.3.8.7, 1.3.8.8
   FADH2 + Trans-Oct-2-enoyl-CoA → FAD + Octanoyl-CoA (n-C8:0CoA)  (cytosol)

13. Acetyl-CoA C-acyltransferase (octanoyl-CoA) (r), EC 2.3.1.16, 2.3.1.9
   Acetyl-CoA + Octanoyl-CoA (n-C8:0CoA) → 3-Oxodecanoyl-CoA + CoA  (cytosol)

14. 3-hydroxyacyl-CoA dehydrogenase (3-oxodecanoyl-CoA), EC 1.1.1.211, 1.1.1.35
   3-Oxodecanoyl-CoA + H+ + NADH → (S)-3-Hydroxydecanoyl-CoA + NAD+  (cytosol)

15. 3-hydroxyacyl-CoA dehydratase (3-hydroxydecanoyl-CoA), EC 4.2.1.17, 4.2.1.74
   (S)-3-Hydroxydecanoyl-CoA → Trans-Dec-2-enoyl-CoA + H2O  (cytosol)

16. Acyl-CoA dehydrogenase (decanoyl-CoA), EC 1.3.99.3
   Trans-Dec-2-enoyl-CoA + FADH2 → Decanoyl-CoA (n-C10:0CoA) + FAD  (cytosol)

17. Acetyl-CoA C-acyltransferase (decanoyl-CoA) (r), EC 2.3.1.9
   Acetyl-CoA + Decanoyl-CoA (n-C10:0CoA) → 3-Oxododecanoyl-CoA + CoA  (cytosol)

18. 3-hydroxyacyl-CoA dehydrogenase (3-oxododecanoyl-CoA), EC 1.1.1.211, 1.1.1.35
   3-Oxododecanoyl-CoA + H+ + NADH → (S)-3-Hydroxydodecanoyl-CoA + NAD+  (cytosol)

19. 3-hydroxyacyl-CoA dehydratase (3-hydroxydodecanoyl-CoA), EC 4.2.1.17, 4.2.1.74
   (S)-3-Hydroxydodecanoyl-CoA → Trans-Dodec-2-enoyl-CoA + H2O  (cytosol)

20. Acyl-CoA dehydrogenase (dodecanoyl-CoA), EC 1.3.3.6, 1.3.8.7, 1.3.8.8
   Trans-Dodec-2-enoyl-CoA + FADH2 → Dodecanoyl-CoA (n-C12:0CoA) + FAD  (cytosol)

21. Acetyl-CoA C-acyltransferase (dodecanoyl-CoA) (r), EC 2.3.1.16, 2.3.1.9
   Acetyl-CoA + Dodecanoyl-CoA (n-C12:0CoA) → 3-Oxotetradecanoyl-CoA + CoA  (cytosol)

22. 3-hydroxyacyl-CoA dehydrogenase (3-oxotetradecanoyl-CoA), EC 1.1.1.211, 1.1.1.35
   3-Oxotetradecanoyl-CoA + H+ + NADH → (S)-3-Hydroxytetradecanoyl-CoA + NAD+  (cytosol)

23. 3-hydroxyacyl-CoA dehydratase (3-hydroxytetradecanoyl-CoA), EC 4.2.1.17, 4.2.1.74
   (S)-3-Hydroxytetradecanoyl-CoA → H2O + Trans-Tetradec-2-enoyl-CoA  (cytosol)

24. Acyl-CoA dehydrogenase (tetradecanoyl-CoA), EC 1.3.3.6, 1.3.8.7, 1.3.8.8
   FADH2 + Trans-Tetradec-2-enoyl-CoA → FAD + Tetradecanoyl-CoA (n-C14:0CoA)  (cytosol)

25. Acetyl-CoA C-acyltransferase (tetradecanoyl-CoA) (r), EC 2.3.1.155, 2.3.1.16, 2.3.1.9
   Acetyl-CoA + Tetradecanoyl-CoA (n-C14:0CoA) → 3-Oxohexadecanoyl-CoA + CoA  (cytosol)

26. 3-hydroxyacyl-CoA dehydrogenase (3-oxohexadecanoyl-CoA), EC 1.1.1.211, 1.1.1.35
   3-Oxohexadecanoyl-CoA + H+ + NADH → (S)-3-Hydroxyhexadecanoyl-CoA + NAD+  (cytosol)

27. 3-hydroxyacyl-CoA dehydratase (3-hydroxyhexadecanoyl-CoA), EC 4.2.1.17, 4.2.1.74
   (S)-3-Hydroxyhexadecanoyl-CoA → H2O + Trans-Hexadec-2-enoyl-CoA  (cytosol)

28. Acyl-CoA dehydrogenase (hexadecanoyl-CoA), EC 1.3.3.6, 1.3.8.7, 1.3.8.8
   FADH2 + Trans-Hexadec-2-enoyl-CoA → FAD + Palmitoyl-CoA (n-C16:0CoA)  (cytosol)

29. Acyl-CoA dehydrogenase (hexadecanoyl-CoA), EC 1.3.3.6, 1.3.8.7, 1.3.8.8
   FAD + Palmitoyl-CoA (n-C16:0CoA) → FADH2 + Trans-Hexadec-2-enoyl-CoA  (cytosol)

30. 3-cis-2-trans-enoyl-CoA isomerase, EC 5.3.3.8
   Trans-Hexadec-2-enoyl-CoA → Hexadecenoyl-CoA (n-C16:1CoA)  (cytosol)

31. 3-cis-2-trans-enoyl-CoA isomerase, EC 5.3.3.8
   Hexadecenoyl-CoA (n-C16:1CoA) → Trans-Hexadec-2-enoyl-CoA  (cytosol)

32. 3-hydroxyacyl-CoA dehydratase (3-hydroxyhexadecanoyl-CoA), EC 4.2.1.17, 4.2.1.74
   H2O + Trans-Hexadec-2-enoyl-CoA → (S)-3-Hydroxyhexadecanoyl-CoA  (cytosol)

33. 3-hydroxyacyl-CoA dehydrogenase (3-oxohexadecanoyl-CoA), EC 1.1.1.211, 1.1.1.35
   (S)-3-Hydroxyhexadecanoyl-CoA + NAD+ → 3-Oxohexadecanoyl-CoA + H+ + NADH  (cytosol)

34. Acetyl-CoA C-acyltransferase (tetradecanoyl-CoA) (r), EC 2.3.1.155, 2.3.1.16, 2.3.1.9
   3-Oxohexadecanoyl-CoA + CoA → Acetyl-CoA + Tetradecanoyl-CoA (n-C14:0CoA)  (cytosol)

35. Acetyl-CoA carboxylase, EC 6.4.1.2
   Acetyl-CoA + ATP C10H12N5O13P3 + Bicarbonate → ADP C10H12N5O10P2 + H+ + Malonyl CoA C24H33N7O19P3S + Phosphate  (cytosol)

36. Malonyl-CoA-ACP transacylase, EC 2.3.1.-, 2.3.1.0, 2.3.1.39
   ACP + Malonyl CoA C24H33N7O19P3S → CoA + Malonyl-[acyl-carrier protein]  (cytosol)

37. Beta-ketoacyl-ACP synthase, EC 2.3.1.-, 2.3.1.179, 2.3.1.180
   Acetyl-ACP + H+ + Malonyl-[acyl-carrier protein] → ACP + Acetoacetyl-ACP + CO2  (cytosol)

38. Acetyl-CoA ACP transacylase, EC 2.3.1.-, 2.3.1.179, 2.3.1.180
   ACP + Acetyl-CoA → Acetyl-ACP + CoA  (cytosol)

39. Acetyl-CoA ACP transacylase, EC 2.3.1.-, 2.3.1.179, 2.3.1.180
   Acetyl-ACP + CoA → ACP + Acetyl-CoA  (cytosol)

40. Beta-ketoacyl-ACP synthase (2), EC 2.3.1.180
   Acetyl-CoA + H+ + Malonyl-[acyl-carrier protein] → Acetoacetyl-ACP + CO2 + CoA  (cytosol)

41. Acetyl-CoA acyltransferase (hexadecanoyl-CoA), (r)
   Acetyl-CoA + Palmitoyl-CoA (n-C16:0CoA) → 3oodcoa + CoA  (cytosol)

42. Acetyl-CoA acyltransferase (hexadecanoyl-CoA), (r)
   3oodcoa + CoA → Acetyl-CoA + Palmitoyl-CoA (n-C16:0CoA)  (cytosol)

43. 3-hydroxyacyl-CoA dehydrogenase (3-oxooctadecanoyl-CoA), peroxisomal, EC 1.1.1.35
   3oodcoa + H+ + NADH → (S)-3-Hydroxyoctadecanoyl-CoA + NAD+  (cytosol)

44. 3-hydroxyacyl-CoA dehydratase (3-hydroxyoctadecanoyl-CoA), EC 4.2.1.134, 4.2.1.17
   (S)-3-Hydroxyoctadecanoyl-CoA → H2O + Trans-Octadec-2-enoyl-CoA  (cytosol)

45. Acyl-CoA dehydrogenase (octadecanoyl-CoA)
   FADH2 + Trans-Octadec-2-enoyl-CoA → FAD + Stearoyl-CoA (n-C18:0CoA)  (cytosol)

46. Acyl-CoA dehydrogenase (octadecanoyl-CoA)
   FAD + Stearoyl-CoA (n-C18:0CoA) → FADH2 + Trans-Octadec-2-enoyl-CoA  (cytosol)

47. 3-cis-2-trans-enoyl-CoA isomerase, EC 5.3.3.8
   Trans-Octadec-2-enoyl-CoA → Octadecenoyl-CoA (n-C18:1CoA)  (cytosol)

48. 3-cis-2-trans-enoyl-CoA isomerase, EC 5.3.3.8
   Octadecenoyl-CoA (n-C18:1CoA) → Trans-Octadec-2-enoyl-CoA  (cytosol)

49. 3-hydroxyacyl-CoA dehydratase (3-hydroxyoctadecanoyl-CoA), EC 4.2.1.134, 4.2.1.17
   H2O + Trans-Octadec-2-enoyl-CoA → (S)-3-Hydroxyoctadecanoyl-CoA  (cytosol)

50. 3-hydroxyacyl-CoA dehydrogenase (3-oxooctadecanoyl-CoA), peroxisomal, EC 1.1.1.35
   (S)-3-Hydroxyoctadecanoyl-CoA + NAD+ → 3oodcoa + H+ + NADH  (cytosol)

51. Malonyl-ACP decarboxylase, EC 2.3.1, 4.1.1.87
   H+ + Malonyl-[acyl-carrier protein] → Acetyl-ACP + CO2  (cytosol)

52. Malonyl-CoA-ACP transacylase, EC 2.3.1.-, 2.3.1.0, 2.3.1.39
   CoA + Malonyl-[acyl-carrier protein] → ACP + Malonyl CoA C24H33N7O19P3S  (cytosol)

53. Acyl-CoA dehydrogenase (tetradecanoyl-CoA), EC 1.3.3.6, 1.3.8.7, 1.3.8.8
   FAD + Tetradecanoyl-CoA (n-C14:0CoA) → FADH2 + Trans-Tetradec-2-enoyl-CoA  (cytosol)

54. 3-cis-2-trans-enoyl-CoA isomerase, EC 5.3.3.8
   Trans-Tetradec-2-enoyl-CoA → Tetradecenoyl-CoA (n-C14:1CoA)  (cytosol)

55. 3-cis-2-trans-enoyl-CoA isomerase, EC 5.3.3.8
   Tetradecenoyl-CoA (n-C14:1CoA) → Trans-Tetradec-2-enoyl-CoA  (cytosol)

56. 3-hydroxyacyl-CoA dehydratase (3-hydroxytetradecanoyl-CoA), EC 4.2.1.17, 4.2.1.74
   H2O + Trans-Tetradec-2-enoyl-CoA → (S)-3-Hydroxytetradecanoyl-CoA  (cytosol)

57. 3-hydroxyacyl-CoA dehydrogenase (3-oxotetradecanoyl-CoA), EC 1.1.1.211, 1.1.1.35
   (S)-3-Hydroxytetradecanoyl-CoA + NAD+ → 3-Oxotetradecanoyl-CoA + H+ + NADH  (cytosol)

58. Acetyl-CoA C-acyltransferase (dodecanoyl-CoA) (r), EC 2.3.1.16, 2.3.1.9
   3-Oxotetradecanoyl-CoA + CoA → Acetyl-CoA + Dodecanoyl-CoA (n-C12:0CoA)  (cytosol)

59. Acyl-CoA dehydrogenase (dodecanoyl-CoA), EC 1.3.3.6, 1.3.8.7, 1.3.8.8
   Dodecanoyl-CoA (n-C12:0CoA) + FAD → Trans-Dodec-2-enoyl-CoA + FADH2  (cytosol)

60. 3-hydroxyacyl-CoA dehydratase (3-hydroxydodecanoyl-CoA), EC 4.2.1.17, 4.2.1.74
   Trans-Dodec-2-enoyl-CoA + H2O → (S)-3-Hydroxydodecanoyl-CoA  (cytosol)

61. 3-hydroxyacyl-CoA dehydrogenase (3-oxododecanoyl-CoA), EC 1.1.1.211, 1.1.1.35
   (S)-3-Hydroxydodecanoyl-CoA + NAD+ → 3-Oxododecanoyl-CoA + H+ + NADH  (cytosol)

62. Acetyl-CoA C-acyltransferase (decanoyl-CoA) (r), EC 2.3.1.9
   3-Oxododecanoyl-CoA + CoA → Acetyl-CoA + Decanoyl-CoA (n-C10:0CoA)  (cytosol)

63. Acyl-CoA dehydrogenase (decanoyl-CoA), EC 1.3.99.3
   Decanoyl-CoA (n-C10:0CoA) + FAD → Trans-Dec-2-enoyl-CoA + FADH2  (cytosol)

64. 3-hydroxyacyl-CoA dehydratase (3-hydroxydecanoyl-CoA), EC 4.2.1.17, 4.2.1.74
   Trans-Dec-2-enoyl-CoA + H2O → (S)-3-Hydroxydecanoyl-CoA  (cytosol)

65. 3-hydroxyacyl-CoA dehydrogenase (3-oxodecanoyl-CoA), EC 1.1.1.211, 1.1.1.35
   (S)-3-Hydroxydecanoyl-CoA + NAD+ → 3-Oxodecanoyl-CoA + H+ + NADH  (cytosol)

66. Acetyl-CoA C-acyltransferase (octanoyl-CoA) (r), EC 2.3.1.16, 2.3.1.9
   3-Oxodecanoyl-CoA + CoA → Acetyl-CoA + Octanoyl-CoA (n-C8:0CoA)  (cytosol)

67. Acyl-CoA dehydrogenase (octanoyl-CoA), EC 1.3.3.6, 1.3.8.7, 1.3.8.8
   FAD + Octanoyl-CoA (n-C8:0CoA) → FADH2 + Trans-Oct-2-enoyl-CoA  (cytosol)

68. 3-hydroxyacyl-CoA dehydratase (3-hydroxyoctanoyl-CoA), EC 4.2.1.17, 4.2.1.74
   H2O + Trans-Oct-2-enoyl-CoA → (S)-3-Hydroxyoctanoyl-CoA  (cytosol)

69. 3-hydroxyacyl-CoA dehydrogenase (3-oxooctanoyl-CoA), EC 1.1.1.211, 1.1.1.35
   (S)-3-Hydroxyoctanoyl-CoA + NAD+ → 3-Oxooctanoyl-CoA + H+ + NADH  (cytosol)

70. Acetyl-CoA C-acyltransferase (hexanoyl-CoA) (r), EC 2.3.1.9
   3-Oxooctanoyl-CoA + CoA → Acetyl-CoA + Hexanoyl-CoA (n-C6:0CoA)  (cytosol)

71. Acyl-CoA dehydrogenase (hexanoyl-CoA), EC 1.3.99.3
   FAD + Hexanoyl-CoA (n-C6:0CoA) → FADH2 + Trans-Hex-2-enoyl-CoA  (cytosol)

72. 3-hydroxyacyl-CoA dehydratase (3-hydroxyhexanoyl-CoA), EC 4.2.1.17, 4.2.1.74
   H2O + Trans-Hex-2-enoyl-CoA → (S)-3-Hydroxyhexanoyl-CoA  (cytosol)

73. 3-hydroxyacyl-CoA dehydrogenase (3-oxohexanoyl-CoA), EC 1.1.1.211, 1.1.1.35
   (S)-3-Hydroxyhexanoyl-CoA + NAD+ → 3-Oxohexanoyl-CoA + H+ + NADH  (cytosol)

74. Acetyl-CoA C-acyltransferase (butanoyl-CoA) (r), EC 2.3.1.16, 2.3.1.9
   3-Oxohexanoyl-CoA + CoA → Acetyl-CoA + Butanoyl-CoA  (cytosol)

75. Acyl-CoA dehydrogenase (butanoyl-CoA), EC 1.3.3.6, 1.3.8.1, 1.3.8.7
   Butanoyl-CoA + FAD → Crotonoyl-CoA + FADH2  (cytosol)

76. 3-hydroxyacyl-CoA dehydratase (3-hydroxybutanoyl-CoA), EC 4.2.1.150, 4.2.1.17, 4.2.1.55
   Crotonoyl-CoA + H2O → (S)-3-Hydroxybutanoyl-CoA  (cytosol)

77. 3-hydroxyacyl-CoA dehydrogenase (acetoacetyl-CoA), EC 1.1.1.35
   (S)-3-Hydroxybutanoyl-CoA + NAD+ → Acetoacetyl-CoA + H+ + NADH  (cytosol)

78. Acetyl-CoA C-acetyltransferase, EC 2.3.1.9
   Acetoacetyl-CoA + CoA → 2 Acetyl-CoA  (cytosol)